Organism: Wolinella succinogenes DSM 1740
Category: Metabolite Pathway / Metabolic
Propagated by homology from SMP0000905

Summary:
The synthesis of amino sugars and nucleotide sugars starts with the phosphorylation of N-Acetylmuramic acid (MurNac) through its transport from the periplasmic space to the cytoplasm. Once in the cytoplasm, MurNac and water undergo a reversible reaction through a N-acetylmuramic acid 6-phosphate etherase, producing a D-lactic acid and N-Acetyl-D-Glucosamine 6-phosphate. This latter compound can also be introduced into the cytoplasm through a phosphorylating PTS permase in the inner membrane that allows for the transport of N-Acetyl-D-glucosamine from the periplasmic space. N-Acetyl-D-Glucosamine 6-phosphate can also be obtained from chitin dependent reactions. Chitin is hydrated through a bifunctional chitinase to produce chitobiose. This in turn gets hydrated by a beta-hexosaminidase to produce N-acetyl-D-glucosamine. The latter undergoes an atp dependent phosphorylation leading to the production of N-Acetyl-D-Glucosamine 6-phosphate. N-Acetyl-D-Glucosamine 6-phosphate is then be deacetylated in order to produce Glucosamine 6-phosphate through a N-acetylglucosamine-6-phosphate deacetylase. This compound can either be isomerized or deaminated into Beta-D-fructofuranose 6-phosphate through a glucosamine-fructose-6-phosphate aminotransferase and a glucosamine-6-phosphate deaminase respectively. Glucosamine 6-phosphate undergoes a reversible reaction to glucosamine 1 phosphate through a phosphoglucosamine mutase. This compound is then acetylated through a bifunctional protein glmU to produce a N-Acetyl glucosamine 1-phosphate. N-Acetyl glucosamine 1-phosphate enters the nucleotide sugar synthesis by reacting with UTP and hydrogen ion through a bifunctional protein glmU releasing pyrophosphate and a Uridine diphosphate-N-acetylglucosamine.This compound can either be isomerized into a UDP-N-acetyl-D-mannosamine or undergo a reaction with phosphoenolpyruvic acid through UDP-N-acetylglucosamine 1-carboxyvinyltransferase releasing a phosphate and a UDP-N-Acetyl-alpha-D-glucosamine-enolpyruvate. UDP-N-acetyl-D-mannosamine undergoes a NAD dependent dehydrogenation through a UDP-N-acetyl-D-mannosamine dehydrogenase, releasing NADH, a hydrogen ion and a UDP-N-Acetyl-alpha-D-mannosaminuronate, This compound is then used in the production of enterobacterial common antigens. UDP-N-Acetyl-alpha-D-glucosamine-enolpyruvate is reduced through a NADPH dependent UDP-N-acetylenolpyruvoylglucosamine reductase, releasing a NADP and a UDP-N-acetyl-alpha-D-muramate. The latter is also involved in the D-glutamine and D-glutamate metabolism.

Pathway: Amino Sugar and Nucleotide Sugar Metabolism I (SMP0427757)